assimilatory sulfate reduction III in an organism or community that the file does not name
Subsystem of GCA_000742135.1 (dienerlab/2026_strain_course), a genome-scale metabolic model of an organism or community that the file does not name. It holds 4 reactions and 4 genes.

- ATP + Sulfate <=> PPi + APS in the cytosol. ATP:sulfate adenylyltransferase (EC 2.7.7.4), encoded by KN046818_1_3464 and KN046818_1_3465.
- 3 H+ + 3 NADPH + Sulfite => 3 H2O + 3 NADP + H2S in the cytosol. hydrogen-sulfide:NADP+ oxidoreductase (EC 1.8.1.2), encoded by KN046818_1_3459 and KN046818_1_3460.
- 3 H2O + 4 NADP + Selenide <=> 2 H+ + 4 NADPH + Selenite in the cytosol. Hydrogen selenide:NADP+ oxidoreductase (EC 1.8.1.2), encoded by KN046818_1_3459 and KN046818_1_3460.
- ATP + Selenate => PPi + H+ + Adenylylselenate in the cytosol. ATP:selenate adenylyltransferase (EC 2.7.7.4), encoded by KN046818_1_3464 and KN046818_1_3465.

Genes: KN046818_1_3464, KN046818_1_3465, KN046818_1_3459, KN046818_1_3460